One subsystem of AGORA2 Salmonella enterica subsp enterica serovar Agona str 20 H 06, a genome-scale metabolic model of Salmonella enterica subsp enterica serovar Agona str 20 H 06, version 2.01: 12 reactions and 20 genes.

reaction | equation | compartment | EC | gene rule | PMID
S-Alkyl-L-cysteine S-oxide alkyl-sulfenate-lyase | S-Alkyl-L-cysteine S-oxide <=> 2-aminoacrylic acid + Alkyl sulfenate | cytosol | - | SA20_RS10765 or WP_000130270.1 | -
thiol-containing-reductant:hydroperoxide oxidoreductase | 2 Aryl thiol + Hydroperoxide <=> Water + alcohol + Oxidized thiol-containing reductant (R-S-S-R) | cytosol | - | WP_000152297.1 or WP_001068686.1 | -
2-mercaptoethanesulfonate,acetoacetate:NADP+ oxidoreductase | Acetoacetate + Coenzyme M + Nicotinamide adenine dinucleotide phosphate <=> Carbon dioxide + Nicotinamide adenine dinucleotide phosphate - reduced + 2-(2-Oxopropylthio)ethanesulfonate | cytosol | - | WP_000537407.1 | -
S-Methyl-3-phospho-1-thio-D-glycerate phosphohydrolase | Water + S-Methyl-3-phospho-1-thio-D-glycerate <=> proton + S-Methyl-1-thio-D-glycerate + hydrogenphosphate | cytosol | - | SA20_RS28910 or WP_000359652.1 | -
Sulfoacetaldehyde acetyltransferase | hydrogenphosphate + Sulfoacetaldehyde => Acetyl phosphate + proton + Sulfite | cytosol | 2.3.3.15 | WP_000132749.1 or SA20_RS20780 | -
sulfite reductase (NADPH2) | 5 proton + 3 Nicotinamide adenine dinucleotide phosphate - reduced + Sulfite => 3 Water + Hydrogen sulfide + 3 Nicotinamide adenine dinucleotide phosphate | cytosol | 1.8.1.2 | 1265614.3.497_14.peg or 1265614.3.498_15.peg | -
Thiosulfate thiol sulfurtransferase | 2 Reduced glutathione + thiosulfate(2-) <=> Oxidized glutathione + Hydrogen sulfide + Sulfite | cytosol | - | WP_000143862.1 | -
Thiosulfate Sulfurtransferase | hydrogen cyanide + thiosulfate(2-) <=> proton + Sulfite + thiocyanate | cytosol | 2.8.1.1 | SA20_RS14955 | -
Sulfate adenyltransferase | ATP + GTP + Water + sulfate => 5-adenylyl sulfate(2-) + GDP + hydrogenphosphate + Diphosphate | cytosol | 2.7.7.4 | SA20_RS07455 and (WP_000372384.1 or SA20_RS07450) | -
3-Phosphoadenylylsulfate:triglucosyl-1-O-alkyl-2-O-acylglycerol 6-sulfotransferase | alpha-D-Glucosyl-1,6-alpha-D-glucosyl-1,6-alpha-D-glucosyl-1,3-1-O- alkyl-2-O-acylglycerol + Phosphoadenosine phosphosulfate <=> 6-Sulfo-alpha-D-glucosyl-1,6-alpha-D-glucosyl-1,6-alpha-D-glucosyl- 1,3-1-O-alkyl-2-O-acylglycerol + proton + adenosine 3,5-bismonophosphate(4-) | cytosol | - | WP_000460265.1 or WP_000899638.1 | -
AMP,sulfite:thioredoxin-disulfide oxidoreductase(adenosine-5-phosphosulfate-forming) | Water + Phosphoadenosine phosphosulfate + Reduced thioredoxin => AMP + 2 proton + hydrogenphosphate + Sulfite + Oxidized thioredoxin | cytosol | 1.8.4.10 | unknown gene and SA20_RS09695 | -
Thioredoxin reductase (EC 1.8.1.9) | proton + Nicotinamide adenine dinucleotide phosphate - reduced + Oxidized thioredoxin <=> Nicotinamide adenine dinucleotide phosphate + Reduced thioredoxin | cytosol | 1.8.1.9 | SA20_RS27940 | -

Genes: SA20_RS10765, WP_000130270.1, WP_000152297.1, WP_001068686.1, WP_000537407.1, SA20_RS28910, WP_000359652.1, SA20_RS09695, WP_000132749.1, SA20_RS20780, SA20_RS07455, WP_000372384.1, SA20_RS07450, 1265614.3.497_14.peg, 1265614.3.498_15.peg, WP_000460265.1, WP_000899638.1, SA20_RS14955, SA20_RS27940, WP_000143862.1

Subsystem: Sulfur metabolism